A KEGG organism pathway
Organism: Rickettsia prowazekii NMRC Madrid E (Prokaryotes > Bacteria > Alphaproteobacteria > Rickettsia)
Genes are placed on KEGG's reference pathway by orthology. The organism may not use every step.

[Reaction sequence 1]
1. Acetyl-CoA <=> Acetyl phosphate. Acetyl-CoA + Orthophosphate <=> CoA + Acetyl phosphate (R00230, EC 2.3.1.8). Catalysed by phosphate acetyltransferase: H374_470.
2. Acetyl phosphate <=> Acetate. ATP + Acetate <=> ADP + Acetyl phosphate (R00315, EC 2.7.2.1). Catalysed by acetate kinase: H374_460.

[Reaction sequence 2 (genes listed for only part of it)]
1. Acetyl-CoA => Pyruvate. Reaction R01196 or R10866. No gene is listed for this step.
2. Pyruvate => Phosphoenolpyruvate. ATP + Pyruvate + Orthophosphate <=> AMP + Phosphoenolpyruvate + Diphosphate (R00206, EC 2.7.9.1). Catalysed by pyruvate, orthophosphate dikinase: H374_5750.
3. Phosphoenolpyruvate => Oxaloacetate. Reaction R00345. No gene is listed for this step.
4. Oxaloacetate => (S)-Malate. (S)-Malate + NAD+ <=> Oxaloacetate + NADH + H+ (R00342, EC 1.1.1.37). Catalysed by malate dehydrogenase: H374_6970.
5. (S)-Malate <=> Fumarate. (S)-Malate <=> Fumarate + H2O (R01082, EC 4.2.1.2). Catalysed by fumarate hydratase, class II: H374_3900.
6. Fumarate <=> Succinate. Quinone + Succinate <=> Hydroquinone + Fumarate (R02164, EC 1.3.5.1). Catalysed by succinate dehydrogenase flavoprotein subunit: H374_280; succinate dehydrogenase iron-sulfur subunit: H374_1120; succinate dehydrogenase cytochrome b subunit: H374_300; succinate dehydrogenase membrane anchor subunit: H374_290.
7. Succinate => Succinyl-CoA. ATP + Succinate + CoA <=> ADP + Orthophosphate + Succinyl-CoA (R00405, EC 6.2.1.5). Catalysed by succinyl-CoA synthetase alpha subunit: H374_6390; succinyl-CoA synthetase beta subunit: H374_6380.
8. Succinyl-CoA => 2-Oxoglutarate. Reaction R01197. No gene is listed for this step.
9. 2-Oxoglutarate => Isocitrate. Isocitrate + NADP+ <=> 2-Oxoglutarate + CO2 + NADPH + H+ (R00267, EC 1.1.1.42). Catalysed by isocitrate dehydrogenase: H374_8240.
10. Isocitrate => cis-Aconitate. Isocitrate <=> cis-Aconitate + H2O (R01900, EC 4.2.1.3). Catalysed by aconitate hydratase: H374_2470.
11. cis-Aconitate => Citrate. Citrate <=> cis-Aconitate + H2O (R01325, EC 4.2.1.3). Catalysed by aconitate hydratase: H374_2470.
12. Citrate => (3S)-Citryl-CoA. Reaction R01322. No gene is listed for this step.
13. (3S)-Citryl-CoA => Oxaloacetate + Acetyl-CoA. Reaction R00354. No gene is listed for this step.

[Further reactions]
- Acetoacetyl-CoA => Acetyl-CoA. 2 Acetyl-CoA <=> CoA + Acetoacetyl-CoA (R00238, EC 2.3.1.9). Catalysed by acetyl-CoA C-acetyltransferase: H374_3110.
- 10-Formyltetrahydrofolate => 5,10-Methenyltetrahydrofolate. 5,10-Methenyltetrahydrofolate + H2O <=> 10-Formyltetrahydrofolate + H+ (R01655, EC 3.5.4.9). Catalysed by methylenetetrahydrofolate dehydrogenase (NADP+) / methenyltetrahydrofolate cyclohydrolase: H374_5500.
- 5,10-Methenyltetrahydrofolate => 5,10-Methylenetetrahydrofolate. 5,10-Methylenetetrahydrofolate + NADP+ <=> 5,10-Methenyltetrahydrofolate + NADPH (R01220, EC 1.5.1.5). Catalysed by methylenetetrahydrofolate dehydrogenase (NADP+) / methenyltetrahydrofolate cyclohydrolase: H374_5500.

This pathway is Carbon fixation pathways in prokaryotes - Rickettsia prowazekii NMRC Madrid E.
KEGG pathway rpn00720
Class: Metabolism > Energy metabolism

[Modules complete in this genome]
- Phosphate acetyltransferase-acetate kinase pathway, acetyl-CoA => acetate (M00579)
